One subsystem of Path2Models BMID000000142424, a genome-scale metabolic model of Nitrososphaera gargensis (strain Ga9.2): 2 reactions and 3 genes.
The model assigns no subsystems; reactions are grouped by the KEGG pathway of their KEGG reaction, so a group may be only a fragment of its pathway. Arrows are two-way because the pipeline did not curate directions.

1. retinol:NAD+ oxidoreductase, EC 1.1.1.1, 1.1.1.105
   H(+) + NADH(2-) + retinal ⇌ all-trans-retinol + NAD(+)  (intracellular)
   Genes: NGAR_RS02205 or NGAR_RS09500 or NGAR_RS12575

2. retinol: NADP+ oxidoreductase, EC 1.1.1.-, 1.1.1.105, 1.1.1.300
   H(+) + retinal + NADPH ⇌ all-trans-retinol + NADP(+)  (intracellular)
   Genes: NGAR_RS02205 or NGAR_RS09500 or NGAR_RS12575

Genes: NGAR_RS02205, NGAR_RS09500, NGAR_RS12575

Subsystem: Retinol metabolism